bin12.mdl (vicru93/Community-scale-metabolic-modelling-in-AD): Glutathione metabolism
Organism: an organism or community that the file does not name
3 reactions and 8 genes.
The model file names no subsystems; reactions are grouped by the subsystem or pathway that their identifiers have in BiGG, VMH, KEGG or MetaCyc, so a group may be only a fragment of its pathway.

reaction | equation | compartment | EC | gene rule | PMID
Glutathione:hydrogen-peroxide oxidoreductase | H2O2 + 2 GSH -> 2 H2O + Oxidized glutathione | cytosol | 1.11.1.9 | bin12.fa_assembly.RAST.CDS.477 | -
glutathione gamma-glutamylaminopeptidase | H2O + GSH <-> L-Glutamate + Cys-Gly | cytosol | 2.3.2.2, 3.4.19.13 | bin12.fa_assembly.RAST.CDS.2115 | -
L-cysteinylglycine dipeptidase | H2O + Cys-Gly <-> Glycine + L-Cysteine | cytosol | 3.4.13.-, 3.4.11.1, 3.4.11.2, 3.4.11.23, 3.4.13.18 | (bin12.fa_assembly.RAST.CDS.988_mRNA and bin12.fa_assembly.RAST.CDS.988) or (bin12.fa_assembly.RAST.CDS.2709_mRNA and bin12.fa_assembly.RAST.CDS.2671 and bin12.fa_assembly.RAST.CDS.2709 and bin12.fa_assembly.RAST.CDS.2671_mRNA) | -

Genes: bin12.fa_assembly.RAST.CDS.988_mRNA, bin12.fa_assembly.RAST.CDS.988, bin12.fa_assembly.RAST.CDS.2709_mRNA, bin12.fa_assembly.RAST.CDS.2671, bin12.fa_assembly.RAST.CDS.2709, bin12.fa_assembly.RAST.CDS.2671_mRNA, bin12.fa_assembly.RAST.CDS.477, bin12.fa_assembly.RAST.CDS.2115